Biosynthesis of secondary metabolites - Alloacidobacterium dinghuense (part 2 of 3)
KEGG pathway adin01110
Organism: Alloacidobacterium dinghuense (Prokaryotes > Bacteria > Acidobacteriota > Alloacidobacterium)
Projected from a reference pathway through KEGG orthologs, so not all of it need apply to this organism.

Pantothenate biosynthesis, valine/L-aspartate => pantothenate (module M00119, partly present):
5. (R)-Pantoate + beta-Alanine <=> Pantothenate. ATP + (R)-Pantoate + beta-Alanine <=> AMP + Diphosphate + Pantothenate (R02473, EC 6.3.2.1). Catalysed by pantoate--beta-alanine ligase: H7849_18595.

Trehalose biosynthesis, D-glucose-1P => trehalose (module M00565, partly present):
1. D-Glucose 1-phosphate <=> ADP-glucose. ATP + D-Glucose 1-phosphate <=> Diphosphate + ADP-glucose (R00948, EC 2.7.7.27). Catalysed by glucose-1-phosphate adenylyltransferase: glgC (H7849_25360).
2. ADP-glucose <=> Amylose. ADP-glucose + Amylose <=> ADP + Amylose (R02421, EC 2.4.1.21). Catalysed by starch synthase: glgA (H7849_09540).
3. Amylose <=> Starch. Reaction R02110. No gene is listed for this step.
4. Starch <=> Maltodextrin. Starch + n H2O <=> (n+1) Maltodextrin (R11261, EC 3.2.1.68). Catalysed by isoamylase: glgX (H7849_03330), glgX (H7849_18770).
5. Maltodextrin <=> 1-alpha-D-[(1->4)-alpha-D-Glucosyl](n-1)-alpha-D-glucopyranoside (R01824, EC 5.4.99.15). Catalysed by (1->4)-alpha-D-glucan 1-alpha-D-glucosylmutase: treY (H7849_10815).
6. 1-alpha-D-[(1->4)-alpha-D-Glucosyl](n-1)-alpha-D-glucopyranoside <=> alpha,alpha-Trehalose. 1-alpha-D-[(1->4)-alpha-D-Glucosyl](n-1)-alpha-D-glucopyranoside + H2O <=> alpha,alpha-Trehalose + Maltodextrin (R11256, EC 3.2.1.141). Catalysed by maltooligosyltrehalose trehalohydrolase: treZ (H7849_22140), treZ (H7849_25650).

Glyoxylate cycle (module M00012, partly present):
1. Acetyl-CoA + Oxaloacetate <=> Citrate. Citrate + CoA <=> Acetyl-CoA + H2O + Oxaloacetate (R00351, EC 2.3.3.1, 2.3.3.5). Catalysed by citrate synthase: H7849_04985.
2. Citrate <=> cis-Aconitate. Citrate <=> cis-Aconitate + H2O (R01325, EC 4.2.1.3). Catalysed by aconitate hydratase: acnA (H7849_18205).
3. cis-Aconitate <=> Isocitrate. Isocitrate <=> cis-Aconitate + H2O (R01900, EC 4.2.1.3). Catalysed by aconitate hydratase: acnA.
4. Isocitrate <=> Glyoxylate. Reaction R00479. No gene is listed for this step.
5. Acetyl-CoA + Glyoxylate => (S)-Malate. Reaction R00472 or R00473 then R10612. No gene is listed for this step.
6. (S)-Malate <=> Oxaloacetate. (S)-Malate + NAD+ <=> Oxaloacetate + NADH + H+ (R00342, EC 1.1.1.37). Catalysed by malate dehydrogenase: mdh (H7849_07875), H7849_23925.

Phenylalanine biosynthesis, chorismate => phenylpyruvate => phenylalanine (module M00024, partly present):
1. Chorismate <=> Prephenate (R01715, EC 5.4.99.5). Catalysed by chorismate mutase: pheA (H7849_23725).
2. Prephenate <=> Phenylpyruvate. Prephenate <=> Phenylpyruvate + H2O + CO2 (R01373, EC 4.2.1.51). Catalysed by prephenate dehydratase: pheA (H7849_06735).
3. Phenylpyruvate <=> L-Phenylalanine. L-Phenylalanine + 2-Oxoglutarate <=> Phenylpyruvate + L-Glutamate (R00694, EC 2.6.1.1, 2.6.1.9). Catalysed by aspartate aminotransferase: H7849_01220, H7849_18395; histidinol-phosphate aminotransferase: H7849_04905, H7849_15815, hisC.

C10-C20 isoprenoid biosynthesis, bacteria (module M00364, partly present):
1. Dimethylallyl diphosphate + Isopentenyl diphosphate <=> Geranyl diphosphate. Dimethylallyl diphosphate + Isopentenyl diphosphate <=> Diphosphate + Geranyl diphosphate (R01658, EC 2.5.1.1). Catalysed by geranylgeranyl diphosphate synthase, type II: H7849_05060.
2. Geranyl diphosphate + Isopentenyl diphosphate <=> trans,trans-Farnesyl diphosphate. Geranyl diphosphate + Isopentenyl diphosphate <=> Diphosphate + trans,trans-Farnesyl diphosphate (R02003, EC 2.5.1.10). Catalysed by geranylgeranyl diphosphate synthase, type II: H7849_05060.
3. trans,trans-Farnesyl diphosphate + Isopentenyl diphosphate <=> Geranylgeranyl diphosphate. trans,trans-Farnesyl diphosphate + Isopentenyl diphosphate <=> Diphosphate + Geranylgeranyl diphosphate (R02061, EC 2.5.1.29). Catalysed by geranylgeranyl diphosphate synthase, type II: H7849_05060.

Further reactions:
- 3-Oxo-OPC8-CoA <=> OPC6-CoA. OPC6-CoA + Acetyl-CoA <=> CoA + 3-Oxo-OPC8-CoA (R07891, EC 2.3.1.16). Catalysed by acetyl-CoA acyltransferase: H7849_10955.
- 3-Oxo-OPC6-CoA <=> OPC4-CoA. OPC4-CoA + Acetyl-CoA <=> CoA + 3-Oxo-OPC6-CoA (R07895, EC 2.3.1.16). Catalysed by acetyl-CoA acyltransferase: H7849_10955.
- 3-Oxo-OPC4-CoA <=> (+)-7-Isojasmonic acid CoA. (+)-7-Isojasmonic acid CoA + Acetyl-CoA <=> CoA + 3-Oxo-OPC4-CoA (R07899, EC 2.3.1.16). Catalysed by acetyl-CoA acyltransferase: H7849_10955.
- Geranylgeranyl diphosphate <=> Prephytoene diphosphate. 2 Geranylgeranyl diphosphate <=> Diphosphate + Prephytoene diphosphate (R02065, EC 2.5.1.32). Catalysed by 15-cis-phytoene synthase: H7849_03140.
- Prephytoene diphosphate <=> 15-cis-Phytoene. Prephytoene diphosphate <=> Diphosphate + 15-cis-Phytoene (R04218, EC 2.5.1.32). Catalysed by 15-cis-phytoene synthase: H7849_03140.
- Acetyl-CoA <=> Acetoacetyl-CoA. 2 Acetyl-CoA <=> CoA + Acetoacetyl-CoA (R00238, EC 2.3.1.16, 2.3.1.9). Catalysed by acetyl-CoA C-acetyltransferase: H7849_00010; acetyl-CoA acyltransferase: H7849_10955.
- trans-Anhydromevalonate 5-phosphate <=> Isopentenyl phosphate. trans-Anhydromevalonate 5-phosphate <=> Isopentenyl phosphate + CO2 (R12895, EC 4.1.1.126). Catalysed by flavin prenyltransferase: H7849_09460.
- (5S,6S)-6-Amino-5-hydroxycyclohexa-1,3-diene-1-carboxylate <=> (1R,6S)-6-Amino-5-oxocyclohex-2-ene-1-carboxylate (R09707, EC 5.3.3.17). Catalysed by trans-2,3-dihydro-3-hydroxyanthranilate isomerase: H7849_18975.
- (1R,6R)-6-Hydroxy-2-succinylcyclohexa-2,4-diene-1-carboxylate <=> 2-Succinylbenzoate. 2-Succinylbenzoate + H2O <=> (1R,6R)-6-Hydroxy-2-succinylcyclohexa-2,4-diene-1-carboxylate (R04031, EC 4.2.1.113). Catalysed by o-succinylbenzoate synthase: menC (H7849_13630).
- 2-Phosphoglycolate <=> Glycolate. 2-Phosphoglycolate + H2O <=> Glycolate + Orthophosphate (R01334, EC 3.1.3.18). Catalysed by phosphoglycolate phosphatase: H7849_03445.
- Hydrogen peroxide <=> Oxygen. 2 Hydrogen peroxide <=> Oxygen + 2 H2O (R00009, EC 1.11.1.6). Catalysed by catalase: H7849_05580, H7849_06590.
- Glycine <=> L-Serine. 5,10-Methylenetetrahydrofolate + Glycine + H2O <=> Tetrahydrofolate + L-Serine (R00945, EC 2.1.2.1). Catalysed by glycine hydroxymethyltransferase: H7849_19405.
- Glycine <=> Ammonia. Glycine + Tetrahydrofolate + NAD+ <=> 5,10-Methylenetetrahydrofolate + Ammonia + CO2 + NADH + H+ (R01221, EC 1.4.1.27). Catalysed by glycine cleavage system P protein (glycine dehydrogenase) subunit 1: gcvPA (H7849_24875); glycine cleavage system P protein (glycine dehydrogenase) subunit 2: gcvPB (H7849_24880); dihydrolipoyl dehydrogenase: lpdA (H7849_21460); glycine cleavage system T protein (aminomethyltransferase): gcvT (H7849_24865); glycine cleavage system H protein: gcvH (H7849_24870).
- Demethylmenaquinol <=> Menaquinol. Demethylmenaquinol + S-Adenosyl-L-methionine <=> Menaquinol + S-Adenosyl-L-homocysteine (R09736, EC 2.1.1.163). Catalysed by demethylmenaquinone methyltransferase / 2-methoxy-6-polyprenyl-1,4-benzoquinol methylase: H7849_24540.
- D-Fructose 6-phosphate <=> D-Mannose 6-phosphate. D-Mannose 6-phosphate <=> D-Fructose 6-phosphate (R00772, EC 5.3.1.8). Catalysed by mannose-6-phosphate isomerase: H7849_10895.
- D-Mannose 1-phosphate <=> GDP-mannose. GTP + D-Mannose 1-phosphate <=> Diphosphate + GDP-mannose (R00885, EC 2.7.7.13). Catalysed by mannose-1-phosphate guanylyltransferase: H7849_10890.
- GDP-mannose <=> GDP-L-galactose (R00889, EC 5.1.3.18). Catalysed by GDP-D-mannose 3', 5'-epimerase: H7849_07845.
- Tetracycline <=> Chlortetracycline. Tetracycline + FADH2 + Cl- + Oxygen + H+ <=> Chlortetracycline + FAD + 2 H2O (R11478, EC 1.14.19.49). Catalysed by tetracycline 7-halogenase / FADH2 O2-dependent halogenase: H7849_12765.
- Anthraniloyl-CoA <=> 2-Methylquinolin-4-ol. Anthraniloyl-CoA + 2 Malonyl-CoA <=> 2-Methylquinolin-4-ol + 3 CO2 + 3 CoA (R12049, EC 2.3.1.-). Catalysed by acyl carrier protein: H7849_06000, acpP (H7849_20475), acpP (H7849_22825).
- Indoleglycerol phosphate <=> Indole. Indoleglycerol phosphate <=> Indole + D-Glyceraldehyde 3-phosphate (R02340, EC 4.2.1.20). Catalysed by tryptophan synthase alpha chain: H7849_23730; tryptophan synthase beta chain: trpB.
- L-Methionine <=> S-Adenosyl-L-methionine. Orthophosphate + Diphosphate + S-Adenosyl-L-methionine <=> ATP + L-Methionine + H2O (R00177, EC 2.5.1.6). Catalysed by S-adenosylmethionine synthetase: H7849_25325.
- L-Tryptophan <=> Tryptamine. L-Tryptophan <=> Tryptamine + CO2 (R00685, EC 4.1.1.105, 4.1.1.28). Catalysed by aromatic-L-amino-acid/L-tryptophan decarboxylase: H7849_11655.
- Monodechloroaminopyrrolnitrin <=> Aminopyrrolnitrin. Monodechloroaminopyrrolnitrin + FADH2 + Cl- + Oxygen + H+ <=> Aminopyrrolnitrin + FAD + 2 H2O (R11106, EC 1.14.19.-). Catalysed by tetracycline 7-halogenase / FADH2 O2-dependent halogenase: H7849_12765.
- Fe-coproporphyrin III <=> Heme. Fe-coproporphyrin III + 2 Hydrogen peroxide <=> Heme + 2 CO2 + 4 H2O (R11522, EC 1.3.98.5). Catalysed by hydrogen peroxide-dependent heme synthase: H7849_07010.
- L-Arogenate <=> L-Phenylalanine. L-Arogenate <=> L-Phenylalanine + H2O + CO2 (R00691, EC 4.2.1.51). Catalysed by prephenate dehydratase: pheA.
- O-Acetyl-L-serine + Hydrogen sulfide <=> L-Cysteine. O-Acetyl-L-serine + Hydrogen sulfide <=> L-Cysteine + Acetate (R00897, EC 2.5.1.47). Catalysed by cysteine synthase: cysK (H7849_01235), cysK (H7849_25065).
- L-Histidine => Hercynine. L-Histidine + 3 S-Adenosyl-L-methionine + H+ <=> Hercynine + 3 S-Adenosyl-L-homocysteine (R01169, EC 2.1.1.44). Catalysed by L-histidine Nalpha-methyltransferase: egtD (H7849_05225).
- trans,trans-Farnesyl diphosphate <=> di-trans,poly-cis-Undecaprenyl diphosphate. trans,trans-Farnesyl diphosphate + 8 Isopentenyl diphosphate <=> di-trans,poly-cis-Undecaprenyl diphosphate + 8 Diphosphate (R06447, EC 2.5.1.31). Catalysed by undecaprenyl diphosphate synthase: uppS (H7849_12635).
- trans,trans-Farnesyl diphosphate <=> all-trans-Octaprenyl diphosphate. trans,trans-Farnesyl diphosphate + 5 Isopentenyl diphosphate <=> all-trans-Octaprenyl diphosphate + 5 Diphosphate (R09248, EC 2.5.1.90). Catalysed by octaprenyl-diphosphate synthase: H7849_12585.
- Acyl-carrier protein + Malonyl-CoA <=> Malonyl-[acyl-carrier protein]. Malonyl-CoA + Acyl-carrier protein <=> CoA + Malonyl-[acyl-carrier protein] (R01626, EC 2.3.1.39). Catalysed by [acyl-carrier-protein] S-malonyltransferase: fabD (H7849_19330).
- Acetyl-CoA <=> Malonyl-CoA. ATP + Acetyl-CoA + HCO3- <=> ADP + Orthophosphate + Malonyl-CoA (R00742, EC 6.4.1.2). Catalysed by acetyl-CoA carboxylase, biotin carboxylase subunit: accC (H7849_12485), accC (H7849_20790); acetyl-CoA carboxylase carboxyl transferase subunit alpha: H7849_08480; acetyl-CoA carboxylase carboxyl transferase subunit beta: H7849_20990; acetyl-CoA carboxylase biotin carboxyl carrier protein: accB (H7849_12490).
- Acetaldehyde <=> Acetate. Acetaldehyde + NAD+ + H2O <=> Acetate + NADH + H+ (R00710, EC 1.2.1.3). Catalysed by aldehyde dehydrogenase (NAD+): H7849_11670, H7849_20950, H7849_23385.
- Acetate <=> Acetyl-CoA. ATP + Acetate + CoA <=> AMP + Diphosphate + Acetyl-CoA (R00235, EC 6.2.1.1). Catalysed by acetyl-CoA synthetase: acs (H7849_00920).
- Propanoyl-CoA + Acetyl-CoA <=> 2-Methylacetoacetyl-CoA. Propanoyl-CoA + Acetyl-CoA <=> CoA + 2-Methylacetoacetyl-CoA (R00927, EC 2.3.1.16). Catalysed by acetyl-CoA acyltransferase: H7849_10955.
- cis-beta-D-Glucosyl-2-hydroxycinnamate <=> cis-2-Hydroxycinnamate. cis-beta-D-Glucosyl-2-hydroxycinnamate + H2O <=> cis-2-Hydroxycinnamate + D-Glucose (R04998, EC 3.2.1.21). Catalysed by beta-glucosidase: H7849_00650, H7849_10030, H7849_10835, H7849_14205, H7849_17055.
- Malonyl-CoA <=> Dodecanoyl-[acyl-carrier protein]. Malonyl-CoA + Acetyl-CoA <=> Dodecanoyl-[acyl-carrier protein] (R11671). Catalysed by 3-oxoacyl-[acyl-carrier protein] reductase: fabG (H7849_01170), H7849_03650, H7849_10130, H7849_11645, H7849_12435, H7849_13010, H7849_13025, H7849_15910, H7849_19955, H7849_25315, H7849_25925; enoyl-[acyl-carrier protein] reductase I: H7849_25455; [acyl-carrier-protein] S-malonyltransferase: fabD.
- L-Aspartate <=> Oxaloacetate. L-Aspartate + 2-Oxoglutarate <=> Oxaloacetate + L-Glutamate (R00355, EC 2.6.1.1). Catalysed by aspartate aminotransferase: H7849_01220, H7849_18395.
- Oxaloacetate <=> Phosphoenolpyruvate. ATP + Oxaloacetate <=> ADP + Phosphoenolpyruvate + CO2 (R00341, EC 4.1.1.49). Catalysed by phosphoenolpyruvate carboxykinase (ATP): pckA (H7849_16380).
- Pyruvate <=> Phosphoenolpyruvate. ATP + Pyruvate <=> ADP + Phosphoenolpyruvate (R00200, EC 2.7.1.40). Catalysed by pyruvate kinase: pyk (H7849_18485).
- Pyruvate <=> Acetyl-CoA. Pyruvate + CoA + NAD+ <=> Acetyl-CoA + CO2 + NADH + H+ (R00209, EC 1.2.1.104). Catalysed by pyruvate dehydrogenase E1 component subunit alpha: H7849_09590; pyruvate dehydrogenase E1 component: aceE (H7849_12730); dihydrolipoyl dehydrogenase: lpdA; pyruvate dehydrogenase E2 component (dihydrolipoyllysine-residue acetyltransferase): sucB (H7849_21470).
- Pyruvate <=> Acetyl-CoA. 2 Reduced ferredoxin + Acetyl-CoA + CO2 + 2 H+ <=> 2 Oxidized ferredoxin + Pyruvate + CoA (R01196, EC 1.2.7.11). Catalysed by 2-oxoglutarate/2-oxoacid ferredoxin oxidoreductase subunit alpha: H7849_12090; 2-oxoglutarate/2-oxoacid ferredoxin oxidoreductase subunit beta: H7849_12085.
- 4-Coumarate <=> 4-Hydroxystyrene. 4-Coumarate <=> 4-Hydroxystyrene + CO2 (R02952, EC 4.1.1.102). Catalysed by flavin prenyltransferase: H7849_09460.
- Sinapyl alcohol <=> Syringyl lignin (R03919, EC 1.11.1.21). Catalysed by catalase-peroxidase: katG (H7849_00605).
- 3,4-Dihydroxy-L-phenylalanine <=> Dopamine. 3,4-Dihydroxy-L-phenylalanine <=> Dopamine + CO2 (R02080, EC 4.1.1.28). Catalysed by aromatic-L-amino-acid/L-tryptophan decarboxylase: H7849_11655.
- Dopamine <=> 3,4-Dihydroxyphenylacetaldehyde. Dopamine + H2O + Oxygen <=> 3,4-Dihydroxyphenylacetaldehyde + Ammonia + Hydrogen peroxide (R04300, EC 1.4.3.4). Catalysed by monoamine oxidase: H7849_04895, H7849_13560.
- L-Tyrosine <=> 3-(4-Hydroxyphenyl)pyruvate. L-Tyrosine + 2-Oxoglutarate <=> 3-(4-Hydroxyphenyl)pyruvate + L-Glutamate (R00734, EC 2.6.1.1, 2.6.1.9). Catalysed by aspartate aminotransferase: H7849_01220, H7849_18395; histidinol-phosphate aminotransferase: H7849_04905, H7849_15815, hisC.
- L-Tyrosine <=> Tyramine. L-Tyrosine <=> Tyramine + CO2 (R00736, EC 4.1.1.25, 4.1.1.28). Catalysed by aromatic-L-amino-acid/L-tryptophan decarboxylase: H7849_11655; tyrosine decarboxylase / aspartate 1-decarboxylase: H7849_22275.
- Coniferyl alcohol <=> Guaiacyl lignin (R02596, EC 1.11.1.21). Catalysed by catalase-peroxidase: katG.
- 4-Coumaryl alcohol <=> p-Hydroxyphenyl lignin (R04007, EC 1.11.1.21). Catalysed by catalase-peroxidase: katG.
- Dimethylallyl diphosphate <=> tRNA containing 6-isopentenyladenosine. Dimethylallyl diphosphate + tRNA adenine <=> Diphosphate + tRNA containing 6-isopentenyladenosine (R01122, EC 2.5.1.75). Catalysed by tRNA dimethylallyltransferase: miaA (H7849_20215).
- Dimethylallyl diphosphate <=> 1-Hydroxy-2-methyl-2-butenyl 4-diphosphate. Dimethylallyl diphosphate + 2 Oxidized ferredoxin + H2O <=> 1-Hydroxy-2-methyl-2-butenyl 4-diphosphate + 2 Reduced ferredoxin + 2 H+ (R08210, EC 1.17.7.4). Catalysed by 4-hydroxy-3-methylbut-2-en-1-yl diphosphate reductase: H7849_03030.
- Chorismate <=> 3-[(1-Carboxyvinyl)oxy]benzoate. Chorismate <=> 3-[(1-Carboxyvinyl)oxy]benzoate + H2O (R10666, EC 4.2.1.151). Catalysed by chorismate dehydratase: H7849_00745.
- 3-[(1-Carboxyvinyl)oxy]benzoate <=> 6-Amino-6-deoxyfutalosine. S-Adenosyl-L-methionine + 3-[(1-Carboxyvinyl)oxy]benzoate + H2O <=> 6-Amino-6-deoxyfutalosine + L-Methionine + HCO3- (R10667, EC 2.5.1.120). Catalysed by aminodeoxyfutalosine synthase: mqnE (H7849_03885).
- Dehypoxanthine futalosine <=> Cyclic dehypoxanthine futalosine. Dehypoxanthine futalosine + S-Adenosyl-L-methionine <=> Cyclic dehypoxanthine futalosine + 5'-Deoxyadenosine + L-Methionine (R08588, EC 1.21.98.1). Catalysed by cyclic dehypoxanthinyl futalosine synthase: mqnC (H7849_00235).
- Cyclic dehypoxanthine futalosine <=> 1,4-Dihydroxy-6-naphthoate. Cyclic dehypoxanthine futalosine <=> 1,4-Dihydroxy-6-naphthoate + Glycerone (R08589, EC 4.1.99.29). Catalysed by 5,8-dihydroxy-2-naphthoate synthase: H7849_08060.
- 6-Amino-6-deoxyfutalosine <=> Futalosine. 6-Amino-6-deoxyfutalosine + H2O <=> Futalosine + Ammonia (R10695, EC 3.5.4.40). Catalysed by aminodeoxyfutalosine deaminase: add (H7849_18195).
- 2-Oxoglutarate <=> Succinyl-CoA. 2 Reduced ferredoxin + Succinyl-CoA + CO2 + 2 H+ <=> 2 Oxidized ferredoxin + 2-Oxoglutarate + CoA (R01197, EC 1.2.7.11, 1.2.7.3). Catalysed by 2-oxoglutarate/2-oxoacid ferredoxin oxidoreductase subunit alpha: H7849_12090; 2-oxoglutarate/2-oxoacid ferredoxin oxidoreductase subunit beta: H7849_12085.
- 2-Oxoglutarate <=> Succinyl-CoA. 2-Oxoglutarate + CoA + NAD+ <=> Succinyl-CoA + CO2 + NADH + H+ (R08549, EC 1.2.1.105). Catalysed by 2-oxoglutarate dehydrogenase E1 component: H7849_26275; dihydrolipoyl dehydrogenase: lpdA.
- L-Glutamate <=> 2-Oxoglutarate. 2 L-Glutamate + NADP+ <=> L-Glutamine + 2-Oxoglutarate + NADPH + H+ (R00114, EC 1.4.1.13). Catalysed by glutamate synthase (NADPH) small chain: H7849_15885.
- L-Glutamate <=> N-Acetyl-L-glutamate. Acetyl-CoA + L-Glutamate <=> CoA + N-Acetyl-L-glutamate (R00259, EC 2.3.1.1). Catalysed by amino-acid N-acetyltransferase: H7849_08185; glutamate N-acetyltransferase / amino-acid N-acetyltransferase: argJ (H7849_09585).
- N-Acetyl-L-glutamate <=> N-Acetyl-L-glutamate 5-phosphate. ATP + N-Acetyl-L-glutamate <=> ADP + N-Acetyl-L-glutamate 5-phosphate (R02649, EC 2.7.2.8). Catalysed by acetylglutamate kinase: argB (H7849_08160).
- Uroporphyrinogen I <=> Coproporphyrinogen I. Uroporphyrinogen I <=> Coproporphyrinogen I + 4 CO2 (R04972, EC 4.1.1.37). Catalysed by uroporphyrinogen decarboxylase: hemE.
- Coproporphyrinogen III <=> Coproporphyrin III. Coproporphyrinogen III + 3 Oxygen <=> Coproporphyrin III + 3 Hydrogen peroxide (R04178, EC 1.3.3.15). Catalysed by protoporphyrinogen/coproporphyrinogen III oxidase: hemG.
- Protoporphyrin <=> Magnesium protoporphyrin. ATP + Protoporphyrin + Magnesium cation + H2O <=> ADP + Orthophosphate + Magnesium protoporphyrin + 2 H+ (R03877, EC 6.6.1.1). Catalysed by magnesium chelatase subunit I: H7849_16325.
- Heme <=> Heme O. Heme + H2O + trans,trans-Farnesyl diphosphate <=> Heme O + Diphosphate (R07411, EC 2.5.1.141). Catalysed by heme o synthase: cyoE (H7849_06670).
- Heme O <=> Heme A. Heme O + H2O + 2 Acceptor <=> Heme A + 2 Reduced acceptor (R07412, EC 1.17.99.9). Catalysed by heme a synthase: H7849_13845.
- Heme <=> Biliverdin-IX-delta. Heme + 3 Reduced acceptor + 3 Oxygen <=> Biliverdin-IX-delta + CO + Fe2+ + 3 Acceptor + 3 H2O (R11816, EC 1.14.99.58). Catalysed by heme oxygenase (biliverdin-IX-beta and delta-forming): H7849_14520.
- 3-Phospho-D-glycerate <=> 3-Phospho-D-glyceroyl phosphate. ATP + 3-Phospho-D-glycerate <=> ADP + 3-Phospho-D-glyceroyl phosphate (R01512, EC 2.7.2.3). Catalysed by phosphoglycerate kinase: H7849_07165.
- 3-Phospho-D-glycerate <=> 3-Phosphonooxypyruvate. 3-Phospho-D-glycerate + NAD+ <=> 3-Phosphonooxypyruvate + NADH + H+ (R01513, EC 1.1.1.95). Catalysed by D-3-phosphoglycerate dehydrogenase / 2-oxoglutarate reductase: H7849_22770.
- L-Serine <=> Pyruvate. L-Serine <=> Pyruvate + Ammonia (R00220, EC 4.3.1.17, 4.3.1.19). Catalysed by L-serine dehydratase: H7849_00020; threonine dehydratase: H7849_00355, H7849_08920, H7849_25740.
- L-Homocysteine <=> L-Methionine. 5-Methyltetrahydrofolate + L-Homocysteine <=> Tetrahydrofolate + L-Methionine (R00946, EC 2.1.1.13). Catalysed by 5-methyltetrahydrofolate--homocysteine methyltransferase: metH (H7849_06270); methionine synthase / methylenetetrahydrofolate reductase (NADH): H7849_08850.
- 2-(2'-Methylthio)ethylmalic acid <=> 3-(2'-Methylthio)ethylmalic acid (R08620, EC 4.2.1.170). Catalysed by 3-isopropylmalate/(R)-2-methylmalate dehydratase large subunit: leuC.
- 2-Oxo-5-methylthiopentanoic acid <=> Homomethionine. 2-Oxo-5-methylthiopentanoic acid + L-Amino acid <=> Homomethionine + 2-Oxo acid (R08622, EC 2.6.1.-). Catalysed by branched-chain amino acid aminotransferase: H7849_16630.
- L-Homocysteine <=> L-Methionine. S-Methyl-L-methionine + L-Homocysteine <=> 2 L-Methionine (R11063, EC 2.1.1.10). Catalysed by homocysteine S-methyltransferase: mmuM (H7849_19150).
- D-Glycerate <=> 2-Phospho-D-glycerate. D-Glycerate + ATP <=> 2-Phospho-D-glycerate + ADP (R08572, EC 2.7.1.165). Catalysed by glycerate 2-kinase: H7849_11235.
- 2-Phospho-D-glycerate <=> Phosphoenolpyruvate. 2-Phospho-D-glycerate <=> Phosphoenolpyruvate + H2O (R00658, EC 4.2.1.11). Catalysed by enolase 1/2/3: eno (H7849_09610).
- 2-Phospho-D-glycerate <=> 3-Phospho-D-glycerate (R01518, EC 5.4.2.12). Catalysed by 2,3-bisphosphoglycerate-independent phosphoglycerate mutase: H7849_09600.
- Ammonia <=> L-Glutamine. L-Glutamine + H2O <=> L-Glutamate + Ammonia (R00256, EC 3.5.1.2, 6.3.5.5). Catalysed by glutaminase: glsA (H7849_18860); carbamoyl-phosphate synthase large subunit: carB; carbamoyl-phosphate synthase small subunit: carA; phosphoribosylformylglycinamidine synthase subunit PurQ / glutaminase: purQ (H7849_03670).
- L-Proline <=> (S)-1-Pyrroline-5-carboxylate. L-Proline + NAD+ <=> (S)-1-Pyrroline-5-carboxylate + NADH + H+ (R01248, EC 1.5.1.2). Catalysed by pyrroline-5-carboxylate reductase: proC (H7849_13865).
- L-Proline <=> (S)-1-Pyrroline-5-carboxylate. L-Proline + NADP+ <=> (S)-1-Pyrroline-5-carboxylate + NADPH + H+ (R01251, EC 1.5.1.2). Catalysed by pyrroline-5-carboxylate reductase: proC.
- L-Proline <=> (S)-1-Pyrroline-5-carboxylate. L-Proline + Quinone <=> (S)-1-Pyrroline-5-carboxylate + Hydroquinone (R01253, EC 1.5.5.2). Catalysed by proline dehydrogenase: H7849_02715.
- ATP + Glycerol <=> ADP + sn-Glycerol 3-phosphate (R00847, EC 2.7.1.30). Catalysed by glycerol kinase: glpK (H7849_10665).
- ATP + Glycerone <=> ADP + Glycerone phosphate (R01011, EC 2.7.1.29). Catalysed by triose/dihydroxyacetone kinase / FAD-AMP lyase (cyclizing): dhaK (H7849_16125).
- Links D-Glyceraldehyde and D-Glycerate. D-Glyceraldehyde + NAD+ + H2O <=> D-Glycerate + NADH + H+ (R01752, EC 1.2.1.3). Catalysed by aldehyde dehydrogenase (NAD+): H7849_11670, H7849_20950, H7849_23385.
- CDP-diacylglycerol <=> Phosphatidylserine. CDP-diacylglycerol + L-Serine <=> CMP + Phosphatidylserine (R01800, EC 2.7.8.8). Catalysed by CDP-diacylglycerol---serine O-phosphatidyltransferase: pssA (H7849_01080).
- Phosphatidylserine <=> Phosphatidylethanolamine. Phosphatidylserine <=> Phosphatidylethanolamine + CO2 (R02055, EC 4.1.1.65). Catalysed by phosphatidylserine decarboxylase: H7849_01075.
- Phosphatidate <=> CDP-diacylglycerol. CTP + Phosphatidate <=> Diphosphate + CDP-diacylglycerol (R01799, EC 2.7.7.41). Catalysed by phosphatidate cytidylyltransferase: H7849_12620.
- Phosphatidate <=> 1-Acyl-sn-glycerol 3-phosphate. Phosphatidate + CoA <=> 1-Acyl-sn-glycerol 3-phosphate + Acyl-CoA (R02241, EC 2.3.1.51). Catalysed by 1-acyl-sn-glycerol-3-phosphate acyltransferase: H7849_14655, H7849_21025.
- Phosphatidylcholine <=> 1,2-Diacyl-sn-glycerol. Phosphatidylcholine + H2O <=> 1,2-Diacyl-sn-glycerol + Choline phosphate (R01312, EC 3.1.4.3). Catalysed by phospholipase C: H7849_04325, H7849_04730, H7849_08525, H7849_08530, H7849_11395, H7849_22745, H7849_23420, H7849_25780, H7849_26215.
- Phosphatidylethanolamine <=> 1,2-Diacyl-sn-glycerol. Phosphatidylethanolamine + H2O <=> 1,2-Diacyl-sn-glycerol + Ethanolamine phosphate (R02052, EC 3.1.4.3). Catalysed by phospholipase C: H7849_04325, H7849_04730, H7849_08525, H7849_08530, H7849_11395, H7849_22745, H7849_23420, H7849_25780, H7849_26215.
- Phosphatidylethanolamine <=> Phosphatidyl-N-methylethanolamine. S-Adenosyl-L-methionine + Phosphatidylethanolamine <=> S-Adenosyl-L-homocysteine + Phosphatidyl-N-methylethanolamine (R02056, EC 2.1.1.17). Catalysed by phosphatidylethanolamine/phosphatidyl-N-methylethanolamine N-methyltransferase: H7849_23415.
- Phosphatidyl-N-methylethanolamine <=> Phosphatidyl-N-dimethylethanolamine. S-Adenosyl-L-methionine + Phosphatidyl-N-methylethanolamine <=> S-Adenosyl-L-homocysteine + Phosphatidyl-N-dimethylethanolamine (R03424, EC 2.1.1.71). Catalysed by phosphatidylethanolamine/phosphatidyl-N-methylethanolamine N-methyltransferase: H7849_23415.
- Phosphatidyl-N-dimethylethanolamine <=> Phosphatidylcholine. S-Adenosyl-L-methionine + Phosphatidyl-N-dimethylethanolamine <=> S-Adenosyl-L-homocysteine + Phosphatidylcholine (R01320, EC 2.1.1.71). Catalysed by phosphatidylethanolamine/phosphatidyl-N-methylethanolamine N-methyltransferase: H7849_23415.
- ADP <=> ATP. ATP + NDP <=> ADP + Nucleoside triphosphate (R00331, EC 2.7.4.6). Catalysed by nucleoside-diphosphate kinase: ndk (H7849_24135).
- L-Ornithine <=> L-Glutamate 5-semialdehyde. L-Ornithine + 2-Oxoglutarate <=> L-Glutamate 5-semialdehyde + L-Glutamate (R00667, EC 2.6.1.13). Catalysed by ornithine--oxo-acid transaminase: H7849_14310.
